One subsystem of GCA_000828055.2 (dienerlab/2026_strain_course), a genome-scale metabolic model of an organism or community that the file does not name: 7 reactions and 1 gene.

reaction | equation | compartment | EC | gene rule | PMID
D-Glucono-1,5-lactone lactonohydrolase | H2O + Gluconolactone -> H+ + GLCN | cytosol | 3.1.1.17 | - | -
ATP:D-Gluconate 6-phosphotransferase | ATP + GLCN -> H+ + ADP + 6-Phospho-D-gluconate | cytosol | 2.7.1.12 | CP010523_2_308 | -
L-Arabinono-1,5-lactone lactonohydrolase | H2O + L-Arabinono-1,5-lactone -> H+ + L-Arabinonate | cytosol | 3.1.1.17 | - | -
L-Gulono-1,4-lactone lactonohydrolase | H2O + L-Gulonolactone <-> H+ + Gulonate | cytosol | 3.1.1.17 | - | -
epsilon-Caprolactone lactonohydrolase | H2O + 2-Oxepanone -> H+ + 6-Hydroxyhexanoate | cytosol | 3.1.1.17 | - | -
L-Dehydroascorbate lactonohydrolase | H2O + Dehydroascorbate -> 2,3-Dioxo-L-gulonate | cytosol | 3.1.1.17 | - | -
gluconolactonase | H2O [cytosol] + Gluconolactone [cytosol] -> GLCN [cytosol] + H+ [extracellular space] | several | 3.1.1.17 | - | -

Subsystem: sorbitol biosynthesis II